AGORA2 Escherichia coli KTE139: Alanine and aspartate metabolism
Organism: Escherichia coli KTE139
13 reactions and 16 genes.

reaction | equation | compartment | EC | gene rule | PMID
ALAR: Alanine Racemase | L-alanine ⇌ D-alanine | cytosol | 5.1.1.1 | 1169389.3.1280.peg or 1169389.3.4221.peg | -
ALAALA: D-alanine--D-alanine ligase (EC 6.3.2.4) | 2 D-alanine + ATP → ADP + D-Alanyl-D-alanine + H+ + phosphate | cytosol | 6.3.2.4 | - | -
DAAD: D-Amino acid dehydrogenase | D-alanine + FAD + H2O → FADH2 + Ammonium + Pyruvate | cytosol | 1.4.99.1 | WK3_RS16410 | -
NACASPAH: N-Acetyl-L-Aspartate Amidohydrolase | N-acetyl-L-aspartate(2-) + H2O → Acetate + L-aspartate | cytosol | 3.5.1.15 | WK3_RS13845 | -
ARGSS: Argininosuccinate Synthase | L-aspartate + ATP + L-citrulline → AMP + N(omega)-(L-Arginino)succinate + H+ + Diphosphate | cytosol | 6.3.4.5 | 1169389.3.3278_23.peg | -
ARGSL: Argininosuccinate Lyase | N(omega)-(L-Arginino)succinate ⇌ L-arginine + Fumarate | cytosol | 4.3.2.1 | 1169389.3.1231_25.peg or 1169389.3.4124_26.peg | -
ASNS1: Asparagine Synthase (Glutamine-Hydrolysing) | L-aspartate + ATP + L-glutamine + H2O → AMP + L-asparagine + L-glutamate + H+ + Diphosphate | cytosol | 6.3.5.4 | 1169389.3.780_11.peg | -
ASPNH4L: L Aspartate ammonia ligase ADP forming | L-aspartate + ATP + Ammonium ⇌ ADP + L-asparagine + H+ + phosphate | cytosol | - | WK3_RS07915 | -
HAGAT: L-Asparagine:hydroxylamine gamma-aspartyltransferase | L-asparagine + H+ + Hydroxylamine ⇌ L-Aspartylhydroxamate + Ammonium | cytosol | - | WP_000785832.1 | -
r0127: L-Asparagine Amidohydrolase / Cyanoamino Acid Metabolism / Nitrogen Metabolism Ec:3.5.1.1 Ec:3.5.1.38 | L-asparagine + H2O → L-aspartate + Ammonium | cytosol | 3.5.1.38 | 1169389.3.1832_16.peg or 1169389.3.3008_15.peg | -
ASNS2: asparagine synthetase | L-aspartate + ATP + Ammonium → AMP + L-asparagine + H+ + Diphosphate | cytosol | 6.3.1.1 | 1169389.3.3891.peg | -
ASPT: L-aspartase | L-aspartate → Fumarate + Ammonium | cytosol | 4.3.1.1 | WP_000069437.1 or WK3_RS01850 | -
ASPTA: Aspartate Transaminase | 2-Oxoglutarate + L-aspartate ⇌ L-glutamate + Oxaloacetate | cytosol | 2.6.1.1 | 1169389.3.1039.peg | -

Genes: 1169389.3.1280.peg, 1169389.3.4221.peg, 1169389.3.1231_25.peg, 1169389.3.4124_26.peg, 1169389.3.3278_23.peg, 1169389.3.780_11.peg, 1169389.3.3891.peg, WK3_RS07915, WP_000069437.1, WK3_RS01850, 1169389.3.1039.peg, WK3_RS16410, WP_000785832.1, WK3_RS13845, 1169389.3.1832_16.peg, 1169389.3.3008_15.peg